# De Novo Triacylglycerol Biosynthesis TG(i-19:0/22:0/i-13:0) (SMP0147375)

Organism: Mus musculus
Category: Metabolite Pathway / Metabolic

## Description
A triglyceride (TG, triacylglycerol, TAG, or triacylglyceride) is an ester derived from glycerol and three fatty acids. Triglycerides are the main constituents of body fat in humans and other animals, as well as vegetable fat. They are also present in the blood to enable the bidirectional transference of adipose fat and blood glucose from the liver, and are a major component of human skin oils. (Wikipedia) De novo biosynthesis of triglycerides is also known as the phosphatidic acid pathway, and it is mainly associated with the liver and adipose tissue. All membrane-localized enzymes are coloured dark green in the image. First, dihydroxyacetone phosphate (or glycerone phosphate) from glycolysis is used by the cytosolic enzyme glycerol-3-phosphate dehydrogenase [NAD(+)] to synthesize sn-glycerol 3-phosphate. Second, the mitochondrial outer membrane enzyme glycerol-3-phosphate acyltransferase esterifies an acyl-group to the sn-1 position of sn-glycerol 3-phosphate to form 1-acyl-sn-glycerol 3-phosphate (lysophosphatidic acid or LPA). The next three steps are localized to the endoplasmic reticulum membrane. The enzyme 1-acyl-sn-glycerol-3-phosphate acyltransferase converts LPA into phosphatidic acid (1,2-diacyl-sn-glycerol 3-phosphate) by esterifying an acyl-group to the sn-2 position of the glycerol backbone. Next, magnesium-dependent phosphatidate phosphatase catalyzes the conversion of phosphatidic acid into diacylglycerol. Last, the enzyme diacylglycerol O-acyltransferase synthesizes triacylglycerol from diacylglycerol and a fatty acyl-CoA.

## Proteins
Glycerol-3-phosphate dehydrogenase [NAD(+)], cytoplasmic (Gpd1, P13707)

## Metabolites
Coenzyme A; DG(i-19:0/22:0/0:0); Dihydroxyacetone phosphate; Docosanoyl-CoA; Glycerol 3-phosphate; Hydrogen Ion; Isononadecanoyl-CoA; Isotridecanoyl-CoA; LysoPA(i-19:0/0:0); NAD; NADH; PA(i-19:0/22:0); Phosphate; TG(i-19:0/22:0/i-13:0); Water

## Reactions among these elements
1. Dihydroxyacetone phosphate + NADH => Glycerol 3-phosphate + NAD; catalyst: Glycerol-3-phosphate dehydrogenase [NAD(+)], cytoplasmic (Gpd1)
2. Isononadecanoyl-CoA + Glycerol 3-phosphate => Coenzyme A + LysoPA(i-19:0/0:0); catalyst: Glycerol-3-phosphate acyltransferase (Gpam), glycerol-3-phosphate acyltransferase
3. LysoPA(i-19:0/0:0) + Docosanoyl-CoA => Coenzyme A + PA(i-19:0/22:0); catalyst: 1-Acyl-sn-glycerol-3-phosphate acyltransferase
4. PA(i-19:0/22:0) + Water => DG(i-19:0/22:0/0:0) + Phosphate; catalyst: Phosphatidate phosphatase
5. DG(i-19:0/22:0/0:0) + Isotridecanoyl-CoA => TG(i-19:0/22:0/i-13:0) + Coenzyme A; catalyst: Diacylglycerol O-acyltransferase

## References
PMID 3027100, PMID 3755721, PMID 3015943, PMID 1721057, PMID 16682971, PMID 16141072, PMID 9299423, PMID 14656967, PMID 15367102, PMID 11792863, PMID 11138012, PMID 9789033